Path2Models BMID000000140435: Cyanoamino acid metabolism
Organism: Pseudomonas putida (strain F1 / ATCC 700007)
11 reactions and 17 genes.
The model assigns no subsystems; reactions are grouped by the KEGG pathway of their KEGG reaction, so a group may be only a fragment of its pathway. Arrows are two-way because the pipeline did not curate directions.

reaction | equation | compartment | EC | gene rule | PMID
5,10-Methylenetetrahydrofolate:glycine hydroxymethyltransferase | (6R)-5,10-methylenetetrahydrofolate + H2O + glycine <-> L-serine + (6S)-5,6,7,8-tetrahydrofolate | intracellular | 2.1.2.1 | Pput_0344 or Pput_0702 or Pput_1023 or Pput_5101 or MetaCyc_GI26_351_MONOMER or MetaCyc_GI26_727_MONOMER | -
(5-Glutamyl)-peptide:amino-acid 5-glutamyltransferase | H2O + gamma-Glutamyl-beta-cyanoalanine <-> H(+) + 3-cyano-L-alaninate + L-glutamate | intracellular | 2.3.2.2 | Pput_2238 or Pput_4521 | -
gamma-Glutamyl-beta-aminopropiononitrile amidohydrolase | H2O + gamma-glutamyl-beta-aminopropiononitrile <-> β-aminopropionitrile + L-glutamate | intracellular | 2.3.2.2 | Pput_2238 or Pput_4521 | -
RXN-5341.c | H2O + linamarin <-> beta-D-glucose + 2-hydroxy-2-methylpropanenitrile | intracellular | 3.2.1.21 | Pput_4320 | -
RXN-9674.c | beta-D-glucose + (2R)-2-hydroxy-2-methylbutanenitrile <-> lotaustralin + H2O | intracellular | 3.2.1.21 | Pput_4320 | -
RXN-9588.c | H2O + dhurrin <-> beta-D-glucose + (S)-4-hydroxymandelonitrile | intracellular | 3.2.1.-, 3.2.1.21 | Pput_4320 | -
amygdalin beta-glucosidase | H2O + (R)-amygdalin <-> (R)-prunasin + D-glucopyranose | intracellular | 3.2.1.117, 3.2.1.21 | Pput_4320 | -
(R)-Prunasin beta-D-glucohydrolase | H2O + (R)-prunasin <-> mandelonitrile + D-glucopyranose | intracellular | 3.2.1.118, 3.2.1.21 | Pput_4320 | -
(Z)-phenylacetaldehyde-oxime hydro-lyase | H2O + phenylacetonitrile <-> (Z)-phenylacetaldoxime | intracellular | 4.99.1.7 | MetaCyc_GI26_2772_MONOMER | -
L-Asparagine amidohydrolase | NH4(+) + L-aspartate(1-) <-> L-asparagine zwitterion + H2O | intracellular | 3.5.1.1, 3.5.1.38, 3.5.5.4 | Pput_0529 or Pput_1194 or Pput_3237 or Pput_3964 or MetaCyc_GI26_1227_MONOMER or MetaCyc_GI26_545_MONOMER | -
L-aspartate:ammonia ligase (AMP-forming) | H(+) + diphosphate(3-) + AMP + L-asparagine zwitterion <-> NH4(+) + ATP + L-aspartate(1-) | intracellular | 6.3.1.1, 6.3.5.4 | Pput_0529 or Pput_1194 or Pput_3237 or Pput_3964 or MetaCyc_GI26_4043_MONOMER | -

Genes: Pput_0529, Pput_1194, Pput_3237, Pput_3964, MetaCyc_GI26_1227_MONOMER, MetaCyc_GI26_545_MONOMER, Pput_0344, Pput_0702, Pput_1023, Pput_5101, MetaCyc_GI26_351_MONOMER, MetaCyc_GI26_727_MONOMER, Pput_2238, Pput_4521, Pput_4320, MetaCyc_GI26_4043_MONOMER, MetaCyc_GI26_2772_MONOMER